Path2Models BMID000000140709: Tetracycline biosynthesis
Organism: Ochrobactrum anthropi (strain ATCC 49188 / DSM 6882 / NCTC 12168)
1 reaction and 4 genes.
The model assigns no subsystems; reactions are grouped by the KEGG pathway of their KEGG reaction, so a group may be only a fragment of its pathway. Arrows are two-way because the pipeline did not curate directions.

1. Acetyl-CoA:carbon-dioxide ligase (ADP-forming), EC 6.4.1.2
   H(+) + malonyl-CoA(5-) + ADP + phosphate <-> acetyl-CoA(4-) + ATP + bicarbonate  (intracellular)
   Genes: Oant_0813 or Oant_0906 or Oant_2273 or Oant_2274

Genes: Oant_0813, Oant_0906, Oant_2273, Oant_2274